A KEGG organism pathway
Organism: Halomonas sp. 1513 (Prokaryotes > Bacteria > other Gammaproteobacteria > Halomonas)
Projected from a reference pathway through KEGG orthologs, so not all of it need apply to this organism.

Reactions:
- Palmitoyl-CoA => Hexadecanoic acid. Palmitoyl-CoA + H2O <=> CoA + Hexadecanoic acid (R01274, EC 3.1.2.2, 3.1.2.20, 3.1.2.-). Catalysed by acyl-CoA thioesterase I: BWR19_05390; acyl-CoA thioesterase II: BWR19_03090; acyl-CoA thioesterase: BWR19_18720.

Name of this pathway: Biosynthesis of unsaturated fatty acids - Halomonas sp. 1513
KEGG pathway halo01040
Class: Metabolism > Lipid metabolism
